A KEGG organism pathway
Organism: Aeromonas hydrophila J-1 (Prokaryotes > Bacteria > other Gammaproteobacteria > Aeromonas)
Genes are placed on KEGG's reference pathway by orthology. The organism may not use every step.

## Reaction sequence 1
Step 1: Pyruvate + Thiamin diphosphate => 2-(alpha-Hydroxyethyl)thiamine diphosphate. Pyruvate + Thiamin diphosphate <=> 2-(alpha-Hydroxyethyl)thiamine diphosphate + CO2 (R00014, EC 1.2.4.1). Catalysed by pyruvate dehydrogenase E1 component: aceE (V469_02140).
Step 2: 2-(alpha-Hydroxyethyl)thiamine diphosphate + Enzyme N6-(lipoyl)lysine <=> [Dihydrolipoyllysine-residue acetyltransferase] S-acetyldihydrolipoyllysine + Thiamin diphosphate (R03270, EC 1.2.4.1). Catalysed by pyruvate dehydrogenase E1 component: aceE.
Step 3: [Dihydrolipoyllysine-residue acetyltransferase] S-acetyldihydrolipoyllysine <=> Acetyl-CoA + Enzyme N6-(dihydrolipoyl)lysine. Acetyl-CoA + Enzyme N6-(dihydrolipoyl)lysine <=> CoA + [Dihydrolipoyllysine-residue acetyltransferase] S-acetyldihydrolipoyllysine (R02569, EC 2.3.1.12). Catalysed by pyruvate dehydrogenase E2 component (dihydrolipoyllysine-residue acetyltransferase): aceF (V469_02145).
  Alternative to steps 1-3: Pyruvate => Acetyl-CoA. Pyruvate + CoA + NAD+ <=> Acetyl-CoA + CO2 + NADH + H+ (R00209, EC 1.2.1.104). Catalysed by pyruvate dehydrogenase E1 component: aceE; dihydrolipoyl dehydrogenase: V469_02150; pyruvate dehydrogenase E2 component (dihydrolipoyllysine-residue acetyltransferase): aceF. Alternatively: 2 Reduced ferredoxin + Acetyl-CoA + CO2 + 2 H+ <=> 2 Oxidized ferredoxin + Pyruvate + CoA (R01196, EC 1.2.7.1). Catalysed by pyruvate-ferredoxin/flavodoxin oxidoreductase: V469_05585, V469_14945. Alternatively: Pyruvate + CoA + Oxidized flavodoxin <=> Acetyl-CoA + CO2 + Reduced flavodoxin (R10866, EC 1.2.8.1). Catalysed by pyruvate-ferredoxin/flavodoxin oxidoreductase: V469_05585, V469_14945.
Step 4: Enzyme N6-(dihydrolipoyl)lysine <=> Enzyme N6-(lipoyl)lysine. Enzyme N6-(dihydrolipoyl)lysine + NAD+ <=> Enzyme N6-(lipoyl)lysine + NADH + H+ (R07618, EC 1.8.1.4). Catalysed by dihydrolipoyl dehydrogenase: V469_02150.

## Reaction sequence 2
Step 1: Acetyl-CoA <=> Acetyl phosphate. Acetyl-CoA + Orthophosphate <=> CoA + Acetyl phosphate (R00230, EC 2.3.1.8). Catalysed by phosphate acetyltransferase: V469_18585; putative phosphotransacetylase: V469_16060.
Step 2: Acetyl phosphate <=> Acetate. ATP + Acetate <=> ADP + Acetyl phosphate (R00315, EC 2.7.2.1). Catalysed by acetate kinase: V469_03560, V469_18580.

## Reaction sequence 3
Step 1: Phosphoenolpyruvate + CO2 => Oxaloacetate. Orthophosphate + Oxaloacetate <=> H2O + Phosphoenolpyruvate + CO2 (R00345, EC 4.1.1.31). Catalysed by phosphoenolpyruvate carboxylase: V469_20140.
Step 2: Oxaloacetate <=> (S)-Malate. (S)-Malate + NAD+ <=> Oxaloacetate + NADH + H+ (R00342, EC 1.1.1.37). Catalysed by malate dehydrogenase: V469_19785.

## Further reactions
  (S)-Malate <=> Pyruvate + CO2. (S)-Malate + NADP+ <=> Pyruvate + CO2 + NADPH + H+ (R00216, EC 1.1.1.40). Catalysed by malate dehydrogenase (oxaloacetate-decarboxylating)(NADP+): V469_00650.
  Pyruvate <=> Phosphoenolpyruvate. ATP + Pyruvate + H2O <=> AMP + Phosphoenolpyruvate + Orthophosphate (R00199, EC 2.7.9.2). Catalysed by pyruvate, water dikinase: V469_08310.
  Phosphoenolpyruvate => Pyruvate. ATP + Pyruvate <=> ADP + Phosphoenolpyruvate (R00200, EC 2.7.1.40). Catalysed by pyruvate kinase: V469_00145, V469_06230, V469_15950.
  Acetyl phosphate => Acetate. Acetyl phosphate + H2O <=> Acetate + Orthophosphate (R00317, EC 3.6.1.7). Catalysed by acylphosphatase: V469_11280.
  Acetyl-CoA + Formate <=> Pyruvate. Acetyl-CoA + Formate <=> CoA + Pyruvate (R00212, EC 2.3.1.54). Catalysed by formate C-acetyltransferase: V469_12615.
  Acetate <=> Acetyl adenylate. ATP + Acetate <=> Diphosphate + Acetyl adenylate (R00316, EC 6.2.1.1). Catalysed by acetyl-CoA synthetase: V469_04730.
  Acetyl adenylate <=> Acetyl-CoA. Acetyl adenylate + CoA <=> AMP + Acetyl-CoA (R00236, EC 6.2.1.1). Catalysed by acetyl-CoA synthetase: V469_04730.
  Acetyl-CoA => Acetoacetyl-CoA. 2 Acetyl-CoA <=> CoA + Acetoacetyl-CoA (R00238, EC 2.3.1.9). Catalysed by acetyl-CoA C-acetyltransferase: V469_10340.
  Acetyl-CoA => (S)-Malate. (S)-Malate + CoA <=> Acetyl-CoA + H2O + Glyoxylate (R00472, EC 2.3.3.9). Catalysed by malate synthase: V469_07410.
  (S)-Malate <=> Pyruvate. (S)-Malate + NAD+ <=> Pyruvate + CO2 + NADH + H+ (R00214, EC 1.1.1.38). Catalysed by malate dehydrogenase (oxaloacetate-decarboxylating): V469_06195, V469_16380, V469_16550.
  Acetyl-CoA => Malonyl-CoA. ATP + Acetyl-CoA + HCO3- <=> ADP + Orthophosphate + Malonyl-CoA (R00742, EC 6.4.1.2). Catalysed by acetyl-CoA carboxylase, biotin carboxylase subunit: V469_04710; acetyl-CoA carboxylase carboxyl transferase subunit alpha: V469_16795; acetyl-CoA carboxylase carboxyl transferase subunit beta: V469_08395; acetyl-CoA carboxylase biotin carboxyl carrier protein: V469_04715.
  Acetyl-CoA => alpha-Isopropylmalate. alpha-Isopropylmalate + CoA <=> Acetyl-CoA + 3-Methyl-2-oxobutanoic acid + H2O (R01213, EC 2.3.3.13). Catalysed by 2-isopropylmalate synthase: V469_08160, V469_18620.
  (R)-Lactate => Pyruvate. (R)-Lactate + Acceptor <=> Pyruvate + Reduced acceptor (R00297, EC 1.1.99.6). Catalysed by D-lactate dehydrogenase: V469_09025.
  (R)-Lactate <=> Pyruvate. (R)-Lactate + NAD+ <=> Pyruvate + NADH + H+ (R00704, EC 1.1.1.28). Catalysed by D-lactate dehydrogenase: V469_00705.
  Oxaloacetate <=> Phosphoenolpyruvate. ATP + Oxaloacetate <=> ADP + Phosphoenolpyruvate + CO2 (R00341, EC 4.1.1.49). Catalysed by phosphoenolpyruvate carboxykinase (ATP): V469_20280.
  Phosphoenolpyruvate => Pyruvate. Nucleoside triphosphate + Pyruvate <=> NDP + Phosphoenolpyruvate (R02320, EC 2.7.1.40). Catalysed by pyruvate kinase: V469_00145, V469_06230, V469_15950.
  (S)-Malate <=> Fumarate. (S)-Malate <=> Fumarate + H2O (R01082, EC 4.2.1.2). Catalysed by fumarate hydratase, class I: V469_12300; fumarate hydratase, class II: V469_04990.
  Fumarate => Succinate. Quinone + Succinate <=> Hydroquinone + Fumarate (R02164, EC 1.3.5.1). Catalysed by succinate dehydrogenase flavoprotein subunit: V469_05415; succinate dehydrogenase iron-sulfur subunit: V469_05410; succinate dehydrogenase subunit C: V469_05405; succinate dehydrogenase subunit D: V469_05400.
  Acetaldehyde <=> Acetyl-CoA. Acetaldehyde + CoA + NAD+ <=> Acetyl-CoA + NADH + H+ (R00228, EC 1.2.1.10). Catalysed by acetaldehyde dehydrogenase (acetylating): V469_16030; acetaldehyde dehydrogenase / alcohol dehydrogenase: V469_08710.
  Acetaldehyde <=> Acetate. Acetaldehyde + NADP+ + H2O <=> Acetate + NADPH + H+ (R00711, EC 1.2.1.-). Catalysed by aldehyde dehydrogenase: V469_16525.
  Ethanol <=> Acetaldehyde. Ethanol + NAD+ <=> Acetaldehyde + NADH + H+ (R00754, EC 1.1.1.1). Catalysed by S-(hydroxymethyl)glutathione dehydrogenase / alcohol dehydrogenase: V469_22150; acetaldehyde dehydrogenase / alcohol dehydrogenase: V469_08710; alcohol dehydrogenase: V469_15120.
  (R)-S-Lactoylglutathione => (R)-Lactate. (R)-S-Lactoylglutathione + H2O <=> Glutathione + (R)-Lactate (R01736, EC 3.1.2.6). Catalysed by hydroxyacylglutathione hydrolase: V469_11235, V469_14590.
  Methylglyoxal => (R)-Lactate. (R)-Lactate <=> Methylglyoxal + H2O (R09796, EC 4.2.1.130). Catalysed by D-lactate dehydratase / protein deglycase: V469_05865.
  (R)-S-Lactoylglutathione <=> Methylglyoxal. (R)-S-Lactoylglutathione <=> Glutathione + Methylglyoxal (R02530, EC 4.4.1.5). Catalysed by lactoylglutathione lyase: V469_01590, V469_08590, V469_08985.

This pathway is Pyruvate metabolism - Aeromonas hydrophila J-1.
KEGG pathway ahj00620
Class: Metabolism > Carbohydrate metabolism

## Modules complete in this genome
  Phosphate acetyltransferase-acetate kinase pathway, acetyl-CoA => acetate (M00579)
  CAM (Crassulacean acid metabolism), dark (M00168)
  Pyruvate oxidation, pyruvate => acetyl-CoA (M00307)
